model (SysBioChalmers/EnzymeConstrained_humanModels): Biotin metabolism
Organism: Homo sapiens
14 reactions and 4 genes.

1. HMR_7662, EC 3.5.1.12
   biocytin + H2O → biotin + lysine  (nucleus)
   Genes: BTD

2. HMR_7663, EC 3.5.1.12
   biocytin + H2O → biotin + lysine  (extracellular)
   Genes: BTD

3. HMR_7661, EC 3.5.1.12
   biocytin + H2O → biotin + lysine  (cytosol)
   Genes: BTD

4. HMR_7668, EC 6.3.4.9, 6.3.4.10, 6.3.4.11, 6.3.4.15
   ATP + biotin + H+ → biotinyl-5-AMP + PPi  (cytosol)
   Genes: HLCS

5. HMR_7670, EC 6.3.4.9, 6.3.4.10, 6.3.4.11, 6.3.4.15
   apoC-lys + biotinyl-5-AMP → AMP + apoC-lys_btn + H+  (cytosol)
   Genes: HLCS

6. HMR_7671, EC 3.4.-.-
   apoC-lys_btn + H2O → m00185c + biocytin  (cytosol)

7. HMR_7669
   m00185c + lysine → apoC-lys + H+ + H2O  (cytosol)

8. HMR_7672, EC 6.3.4.14
   apoC-lys_btn + ATP + HCO3- → ADP + carboxybiotin-carboxyl-carrier + Pi  (cytosol)
   Genes: ACACB or ACACA

9. HMR_7673, EC 6.4.1.2
   acetyl-CoA + carboxybiotin-carboxyl-carrier + H+ → apoC-lys_btn + malonyl-CoA  (cytosol)
   Genes: ACACB or ACACA

10. Apocarboxylase Formation, Mitochondrial (APOCFm)
   lysine + m00185m → H+ + H2O + apoC-lys  (mitochondria)

11. Holocarboxylase Synthestase (Biotin Protein Ligase), Mitochondrial (BTNPLm), EC 3.5.1.12
   apoC-lys + biotinyl-5-AMP → AMP + H+ + apoC-lys_btn  (mitochondria)
   Genes: HLCS

12. Proteolysis of ApoC-Lys-Biotin, Mitochondrial (APOC_LYS_BTNPm)
   H2O + apoC-lys_btn → m00185m + biocytin  (mitochondria)

13. Biotinidase (Biotin), Mitochondrial (BTNDm), EC 3.5.1.12
   H2O + biocytin → lysine + biotin  (mitochondria)
   Genes: BTD
   Evidence: PMID 12459313, 15059618

14. Biotin-[Acetyl Coenzyme A-Carboxylase] Ligase, Mitochondrial (BACCLm), EC 6.3.4.15
   ATP + H+ + biotin → PPi + biotinyl-5-AMP  (mitochondria)
   Genes: HLCS
   Evidence: PMID 12459313, 7842009

Genes: BTD, HLCS, ACACB, ACACA